A KEGG organism pathway
Organism: Arthrobacter sp. NyZ413 (Prokaryotes > Bacteria > Actinomycetota > Arthrobacter) (part 4 of 7)
Genes are placed on KEGG's reference pathway by orthology. The organism may not use every step.

Reaction sequence 62 (genes listed for only part of it)
Step 4: D-glycero-beta-D-manno-Heptose 1-phosphate <=> ADP-D-glycero-beta-D-manno-heptose. ATP + D-glycero-beta-D-manno-Heptose 1-phosphate <=> Diphosphate + ADP-D-glycero-beta-D-manno-heptose (R05644, EC 2.7.7.70). Catalysed by D-beta-D-heptose 7-phosphate kinase / D-beta-D-heptose 1-phosphate adenosyltransferase: ABCW42_00390, rfaE2.
Step 5: ADP-D-glycero-beta-D-manno-heptose <=> ADP-L-glycero-beta-D-manno-heptose. Reaction R05176. No gene is listed for this step.

Reaction sequence 63 (genes listed for only part of it)
Step 1: L-Valine <=> 3-Methyl-2-oxobutanoic acid. Reaction R01214 (ABCW42_13240, ABCW42_20130), as in step 5 of reaction sequence 3.
Step 2: 3-Methyl-2-oxobutanoic acid <=> 2-Dehydropantoate. 5,10-Methylenetetrahydrofolate + 3-Methyl-2-oxobutanoic acid + H2O <=> Tetrahydrofolate + 2-Dehydropantoate (R01226, EC 2.1.2.11). Catalysed by 3-methyl-2-oxobutanoate hydroxymethyltransferase: panB (ABCW42_08125).
Step 3: 2-Dehydropantoate <=> (R)-Pantoate. Reaction R02472. No gene is listed for this step.
Step 4: New starting compound: L-Aspartate <=> beta-Alanine. L-Aspartate <=> beta-Alanine + CO2 (R00489, EC 4.1.1.11, 4.1.1.15). Catalysed by aspartate 1-decarboxylase: panD (ABCW42_18715); glutamate decarboxylase: ABCW42_10225.
Step 5: (R)-Pantoate + beta-Alanine <=> Pantothenate. ATP + (R)-Pantoate + beta-Alanine <=> AMP + Diphosphate + Pantothenate (R02473, EC 6.3.2.1). Catalysed by pantoate--beta-alanine ligase: panC (ABCW42_00530).

Reaction sequence 64 (genes listed for only part of it)
Step 1: Xanthine <=> Urate. Reaction R02103 or R02107. No gene is listed for this step.
Step 2: Urate <=> 5-Hydroxyisourate. Urate + Oxygen + H2O <=> 5-Hydroxyisourate + Hydrogen peroxide (R02106, EC 1.7.3.3). Catalysed by urate oxidase: pucL (ABCW42_17385).
Step 3: 5-Hydroxyisourate <=> 5-Hydroxy-2-oxo-4-ureido-2,5-dihydro-1H-imidazole-5-carboxylate. 5-Hydroxyisourate + H2O <=> 5-Hydroxy-2-oxo-4-ureido-2,5-dihydro-1H-imidazole-5-carboxylate (R06601, EC 3.5.2.17). Catalysed by 5-hydroxyisourate hydrolase: uraH (ABCW42_17885).
Step 4: 5-Hydroxy-2-oxo-4-ureido-2,5-dihydro-1H-imidazole-5-carboxylate <=> (S)-Allantoin. 5-Hydroxy-2-oxo-4-ureido-2,5-dihydro-1H-imidazole-5-carboxylate <=> (S)-Allantoin + CO2 (R06604, EC 4.1.1.97). Catalysed by 2-oxo-4-hydroxy-4-carboxy-5-ureidoimidazoline decarboxylase: ABCW42_10965, uraD (ABCW42_17880).
Step 5: (S)-Allantoin <=> Allantoate. (S)-Allantoin + H2O <=> Allantoate (R02425, EC 3.5.2.5). Catalysed by allantoinase: allB (ABCW42_17860); allantoinase: ABCW42_20050, ABCW42_20075.
Step 6: Allantoate <=> Urea. Reaction R02422. No gene is listed for this step.

Reaction sequence 65 (genes listed for only part of it)
Step 1: Acetyl-CoA <=> Malonyl-CoA. ATP + Acetyl-CoA + HCO3- <=> ADP + Orthophosphate + Malonyl-CoA (R00742, EC 6.4.1.2). Catalysed by acetyl-CoA/propionyl-CoA/long-chain acyl-CoA carboxylase, biotin carboxylase, biotin carboxyl carrier protein: ABCW42_06505.
Step 2: Malonyl-CoA <=> Malonyl-[acyl-carrier protein]. Malonyl-CoA + Acyl-carrier protein <=> CoA + Malonyl-[acyl-carrier protein] (R01626, EC 2.3.1.39). Catalysed by [acyl-carrier-protein] S-malonyltransferase: ABCW42_12950.
Step 3: From the substrate of step 1: Acetyl-CoA <=> Acetyl-[acyl-carrier protein]. Reaction R01624. No gene is listed for this step.
Step 4: Acetyl-[acyl-carrier protein] + Malonyl-[acyl-carrier protein] <=> Acetoacetyl-[acp]. Acetyl-[acyl-carrier protein] + Malonyl-[acyl-carrier protein] <=> Acetoacetyl-[acp] + CO2 + Acyl-carrier protein (R04355, EC 2.3.1.179). Catalysed by 3-oxoacyl-[acyl-carrier-protein] synthase II: fabF (ABCW42_12965).
Alternative to steps 3-4: Acetyl-CoA + Malonyl-[acyl-carrier protein] <=> Acetoacetyl-[acp]. Acetyl-CoA + Malonyl-[acyl-carrier protein] <=> Acetoacetyl-[acp] + CoA + CO2 (R10707, EC 2.3.1.180). Catalysed by 3-oxoacyl-[acyl-carrier-protein] synthase III: ABCW42_12955, ABCW42_16510.

Reaction sequence 66 (genes listed for only part of it)
Step 1: GTP <=> (8S)-3',8-Cyclo-7,8-dihydroguanosine 5'-triphosphate. GTP + S-Adenosyl-L-methionine + Reduced acceptor <=> (8S)-3',8-Cyclo-7,8-dihydroguanosine 5'-triphosphate + 5'-Deoxyadenosine + L-Methionine + Acceptor (R09394, EC 4.1.99.22). Catalysed by GTP 3',8-cyclase: moaA (ABCW42_07235), moaA (ABCW42_09965).
Step 2: (8S)-3',8-Cyclo-7,8-dihydroguanosine 5'-triphosphate <=> Precursor Z. (8S)-3',8-Cyclo-7,8-dihydroguanosine 5'-triphosphate + H2O <=> Precursor Z + Diphosphate (R11372, EC 4.6.1.17). Catalysed by cyclic pyranopterin monophosphate synthase: moaC (ABCW42_07260).
Step 3: Precursor Z <=> Molybdopterin. Precursor Z + 2 Thiocarboxy-[sulfur-carrier protein] <=> Molybdopterin + 2 Sulfur-carrier protein (R09395, EC 2.8.1.12). Catalysed by molybdopterin synthase catalytic subunit: ABCW42_07270.
Step 4: Molybdopterin <=> Adenylated molybdopterin. Reaction R09726. No gene is listed for this step.
Step 5: Adenylated molybdopterin <=> Molybdoenzyme molybdenum cofactor. Adenylated molybdopterin + Molybdate <=> Molybdoenzyme molybdenum cofactor + AMP + H2O (R09735, EC 2.10.1.1). Catalysed by molybdopterin molybdotransferase: ABCW42_04600, glp (ABCW42_07255).

Reaction sequence 67 (genes listed for only part of it)
Step 1: AMP <=> IMP. Reaction R00181. No gene is listed for this step.
Step 2: IMP <=> Inosine. IMP + H2O <=> Inosine + Orthophosphate (R01126, EC 3.1.3.5). Catalysed by 5'-nucleotidase: ABCW42_01630.
Step 3: From the substrate of step 1: AMP <=> Adenosine. AMP + H2O <=> Adenosine + Orthophosphate (R00183, EC 3.1.3.5). Catalysed by 5'-nucleotidase: ABCW42_01630.
Step 4: Adenosine <=> Inosine. Adenosine + H2O <=> Inosine + Ammonia (R01560, EC 3.5.4.4). Catalysed by adenosine deaminase: ABCW42_05940; purine-nucleoside/S-methyl-5'-thioadenosine phosphorylase / adenosine deaminase: ABCW42_08050.
Step 5: Inosine <=> Hypoxanthine. Inosine + Orthophosphate <=> Hypoxanthine + alpha-D-Ribose 1-phosphate (R01863, EC 2.4.2.1). Catalysed by purine-nucleoside phosphorylase: ABCW42_06475; purine-nucleoside/S-methyl-5'-thioadenosine phosphorylase / adenosine deaminase: ABCW42_08050.
Step 6: Hypoxanthine <=> Xanthine. Reaction R01768 or R01769. No gene is listed for this step.
Step 7: Xanthine <=> Urate. Reaction R02103 or R02107. No gene is listed for this step.

Reaction sequence 68 (genes listed for only part of it)
Step 1: Decaprenol phosphate + UDP-N-acetyl-D-glucosamine <=> GlcNAc-pyrophosphoryldecaprenol. UDP-N-acetyl-D-glucosamine + Decaprenol phosphate <=> UMP + GlcNAc-pyrophosphoryldecaprenol (R12075, EC 2.7.8.35). Catalysed by UDP-GlcNAc:undecaprenyl-phosphate/decaprenyl-phosphate GlcNAc-1-phosphate transferase: ABCW42_13670.
Step 2: GlcNAc-pyrophosphoryldecaprenol + dTDP-L-rhamnose <=> Rhamnosyl-N-acetyl-glucosaminyl-decaprenyl diphosphate. Reaction R12077. No gene is listed for this step.
Step 3: Rhamnosyl-N-acetyl-glucosaminyl-decaprenyl diphosphate + UDP-alpha-D-galactofuranose <=> Glycolipid 3. UDP-alpha-D-galactofuranose + Rhamnosyl-N-acetyl-glucosaminyl-decaprenyl diphosphate <=> UDP + Glycolipid 3 (R12078, EC 2.4.1.287). Catalysed by rhamnopyranosyl-N-acetylglucosaminyl-diphospho-decaprenol beta-1,3/1,4-galactofuranosyltransferase: ABCW42_13675.
Step 4: Glycolipid 3 <=> Glycolipid 4. UDP-alpha-D-galactofuranose + Glycolipid 3 <=> UDP + Glycolipid 4 (R12079, EC 2.4.1.287). Catalysed by rhamnopyranosyl-N-acetylglucosaminyl-diphospho-decaprenol beta-1,3/1,4-galactofuranosyltransferase: ABCW42_13675.
Step 5: Glycolipid 4 <=> Glycolipid 5. UDP-alpha-D-galactofuranose + Glycolipid 4 <=> UDP + Glycolipid 5 (R12080, EC 2.4.1.288). Catalysed by galactofuranosylgalactofuranosylrhamnosyl-N-acetylglucosaminyl-diphospho-decaprenol beta-1,5/1,6-galactofuranosyltransferase: ABCW42_14070.

Reaction sequence 69
Step 1: Chorismate <=> Prephenate (R01715, EC 5.4.99.5). Catalysed by chorismate mutase: ABCW42_14205.
Step 2: Prephenate <=> Phenylpyruvate. Prephenate <=> Phenylpyruvate + H2O + CO2 (R01373, EC 4.2.1.51). Catalysed by prephenate dehydratase: pheA (ABCW42_00315), ABCW42_12250.
Step 3: Phenylpyruvate <=> L-Phenylalanine. L-Phenylalanine + 2-Oxoglutarate <=> Phenylpyruvate + L-Glutamate (R00694, EC 2.6.1.1, 2.6.1.9). Catalysed by aspartate aminotransferase: ABCW42_07180, ABCW42_15700, ABCW42_19595; histidinol-phosphate aminotransferase: ABCW42_07385, hisC, ABCW42_19515.

Reaction sequence 70
Step 1: Chorismate <=> Prephenate. Reaction R01715 (ABCW42_14205), as in step 1 of reaction sequence 69.
Step 2: Prephenate <=> 3-(4-Hydroxyphenyl)pyruvate. Prephenate + NAD+ <=> 3-(4-Hydroxyphenyl)pyruvate + CO2 + NADH + H+ (R01728, EC 1.3.1.12). Catalysed by prephenate dehydrogenase: ABCW42_07725.
Step 3: 3-(4-Hydroxyphenyl)pyruvate <=> L-Tyrosine. L-Tyrosine + 2-Oxoglutarate <=> 3-(4-Hydroxyphenyl)pyruvate + L-Glutamate (R00734, EC 2.6.1.1, 2.6.1.9). Catalysed by aspartate aminotransferase: ABCW42_07180, ABCW42_15700, ABCW42_19595; histidinol-phosphate aminotransferase: ABCW42_07385, hisC, ABCW42_19515.

Reaction sequence 71
Step 1: Dimethylallyl diphosphate + Isopentenyl diphosphate <=> Geranyl diphosphate. Dimethylallyl diphosphate + Isopentenyl diphosphate <=> Diphosphate + Geranyl diphosphate (R01658, EC 2.5.1.1). Catalysed by geranylgeranyl diphosphate synthase, type I: ABCW42_07960.
Step 2: Geranyl diphosphate + Isopentenyl diphosphate <=> trans,trans-Farnesyl diphosphate. Geranyl diphosphate + Isopentenyl diphosphate <=> Diphosphate + trans,trans-Farnesyl diphosphate (R02003, EC 2.5.1.10). Catalysed by geranylgeranyl diphosphate synthase, type I: ABCW42_07960.
Step 3: trans,trans-Farnesyl diphosphate + Isopentenyl diphosphate <=> Geranylgeranyl diphosphate. trans,trans-Farnesyl diphosphate + Isopentenyl diphosphate <=> Diphosphate + Geranylgeranyl diphosphate (R02061, EC 2.5.1.29). Catalysed by geranylgeranyl diphosphate synthase, type I: ABCW42_07960.

Reaction sequence 72 (genes listed for only part of it)
Step 1: Sulfate <=> Adenylyl sulfate. ATP + Sulfate <=> Diphosphate + Adenylyl sulfate (R00529, EC 2.7.7.4). Catalysed by sulfate adenylyltransferase subunit 1: ABCW42_16185; sulfate adenylyltransferase subunit 2: cysD (ABCW42_16190).
Step 2: Adenylyl sulfate <=> 3'-Phosphoadenylyl sulfate. Reaction R00509. No gene is listed for this step.
Step 3: 3'-Phosphoadenylyl sulfate <=> Sulfite. Thioredoxin + 3'-Phosphoadenylyl sulfate <=> Thioredoxin disulfide + Sulfite + Adenosine 3',5'-bisphosphate (R02021, EC 1.8.4.8). Catalysed by phosphoadenosine phosphosulfate reductase: ABCW42_16195.
Step 4: Sulfite <=> Hydrogen sulfide. Hydrogen sulfide + 6 Oxidized ferredoxin + 3 H2O <=> Sulfite + 6 Reduced ferredoxin + 6 H+ (R00859, EC 1.8.7.1). Catalysed by sulfite reductase (ferredoxin): ABCW42_16200.

Reaction sequence 73 (genes listed for only part of it)
Step 1: Pyruvate <=> (R)-2-Methylmalate. Reaction R07399. No gene is listed for this step.
Step 2: (R)-2-Methylmalate <=> 2-Methylmaleate. (R)-2-Methylmalate <=> 2-Methylmaleate + H2O (R03896, EC 4.2.1.35). Catalysed by 3-isopropylmalate/(R)-2-methylmalate dehydratase large subunit: leuC; 3-isopropylmalate/(R)-2-methylmalate dehydratase small subunit: leuD.
Step 3: 2-Methylmaleate <=> D-erythro-3-Methylmalate. 2-Methylmaleate + H2O <=> D-erythro-3-Methylmalate (R03898, EC 4.2.1.35). Catalysed by 3-isopropylmalate/(R)-2-methylmalate dehydratase large subunit: leuC; 3-isopropylmalate/(R)-2-methylmalate dehydratase small subunit: leuD.
Step 4: D-erythro-3-Methylmalate <=> 2-Oxobutanoate. 2-Oxobutanoate + CO2 + NADH + H+ <=> D-erythro-3-Methylmalate + NAD+ (R00994, EC 1.1.1.85). Catalysed by 3-isopropylmalate dehydrogenase: ABCW42_13245.

Reaction sequence 74 (genes listed for only part of it)
Step 1: GMP <=> Guanosine. GMP + H2O <=> Guanosine + Orthophosphate (R01227, EC 3.1.3.5). Catalysed by 5'-nucleotidase: ABCW42_01630.
Step 2: Guanosine <=> Guanine. Guanosine + Orthophosphate <=> Guanine + alpha-D-Ribose 1-phosphate (R02147, EC 2.4.2.1). Catalysed by purine-nucleoside phosphorylase: ABCW42_06475; purine-nucleoside/S-methyl-5'-thioadenosine phosphorylase / adenosine deaminase: ABCW42_08050.
Step 3: Guanine <=> Xanthine. Guanine + H2O <=> Xanthine + Ammonia (R01676, EC 3.5.4.3). Catalysed by guanine deaminase: ABCW42_07175.
Step 4: Xanthine <=> Urate. Reaction R02103 or R02107. No gene is listed for this step.

Reaction sequence 75 (genes listed for only part of it)
Step 1: 5-(2-Hydroxyethyl)-4-methylthiazole <=> 4-Methyl-5-(2-phosphooxyethyl)thiazole. Reaction R04448. No gene is listed for this step.
Step 2: New starting compound: 4-Amino-5-hydroxymethyl-2-methylpyrimidine <=> 4-Amino-2-methyl-5-(phosphooxymethyl)pyrimidine. ATP + 4-Amino-5-hydroxymethyl-2-methylpyrimidine <=> ADP + 4-Amino-2-methyl-5-(phosphooxymethyl)pyrimidine (R03471, EC 2.7.1.49). Catalysed by hydroxymethylpyrimidine kinase / phosphomethylpyrimidine kinase / thiamine-phosphate diphosphorylase: thiD.
Step 3: 4-Amino-2-methyl-5-(phosphooxymethyl)pyrimidine <=> 4-Amino-5-hydroxymethyl-2-methylpyrimidine diphosphate. Reaction R04509 (thiD), as in step 7 of reaction sequence 58.
Step 4: 4-Amino-5-hydroxymethyl-2-methylpyrimidine diphosphate + 4-Methyl-5-(2-phosphooxyethyl)thiazole <=> Thiamin monophosphate. 4-Amino-5-hydroxymethyl-2-methylpyrimidine diphosphate + 4-Methyl-5-(2-phosphooxyethyl)thiazole <=> Diphosphate + Thiamin monophosphate (R03223, EC 2.5.1.3). Catalysed by thiamine-phosphate pyrophosphorylase: thiE; hydroxymethylpyrimidine kinase / phosphomethylpyrimidine kinase / thiamine-phosphate diphosphorylase: thiD.

Reaction sequence 76 (genes listed for only part of it)
Step 1: UDP-N-acetyl-alpha-D-glucosamine <=> UDP-N-acetyl-2-amino-2-deoxy-D-glucuronate. Reaction R00421 (ABCW42_06320), as in step 1 of reaction sequence 43.
Step 2: UDP-N-acetyl-2-amino-2-deoxy-D-glucuronate <=> UDP-2-acetamido-2-deoxy-alpha-D-ribo-hex-3-uluronate. UDP-N-acetyl-2-amino-2-deoxy-D-glucuronate + NAD+ <=> UDP-2-acetamido-2-deoxy-alpha-D-ribo-hex-3-uluronate + NADH + H+ (R10140, EC 1.1.1.335). Catalysed by UDP-N-acetyl-2-amino-2-deoxyglucuronate dehydrogenase: ABCW42_01600.
Step 3: UDP-2-acetamido-2-deoxy-alpha-D-ribo-hex-3-uluronate <=> UDP-2-acetamido-3-amino-2,3-dideoxy-alpha-D-glucuronate. Reaction R10141. No gene is listed for this step.
Step 4: UDP-2-acetamido-3-amino-2,3-dideoxy-alpha-D-glucuronate <=> UDP-2,3-diacetamido-2,3-dideoxy-alpha-D-glucuronate. Acetyl-CoA + UDP-2-acetamido-3-amino-2,3-dideoxy-alpha-D-glucuronate <=> CoA + UDP-2,3-diacetamido-2,3-dideoxy-alpha-D-glucuronate (R10100, EC 2.3.1.201). Catalysed by UDP-2-acetamido-3-amino-2,3-dideoxy-glucuronate N-acetyltransferase: ABCW42_12395.
Step 5: UDP-2,3-diacetamido-2,3-dideoxy-alpha-D-glucuronate <=> UDP-2,3-diacetamido-2,3-dideoxy-alpha-D-mannuronate. Reaction R09600. No gene is listed for this step.

Reaction sequence 77
Step 1: Nitrate <=> Nitrite. Nitrite + Acceptor + H2O <=> Nitrate + Reduced acceptor (R00798, EC 1.7.99.-). Catalysed by assimilatory nitrate reductase electron transfer subunit: ABCW42_06485; assimilatory nitrate reductase catalytic subunit: ABCW42_06490.
Step 2: Nitrite <=> Ammonia. Ammonia + 3 NAD+ + 2 H2O <=> Nitrite + 3 NADH + 3 H+ (R00787, EC 1.7.1.15). Catalysed by nitrite reductase (NADH) large subunit: nirB (ABCW42_02880), nirB (ABCW42_06450); nitrite reductase (NADH) small subunit: nirD (ABCW42_02885).

Reaction sequence 78
Step 1: Starch <=> D-Glucose 1-phosphate. Starch + Orthophosphate <=> Amylose + D-Glucose 1-phosphate (R02111, EC 2.4.1.1). Catalysed by glycogen phosphorylase: glgP (ABCW42_01995), glgP (ABCW42_03035); 4-alpha-glucanotransferase: malQ (ABCW42_00765); 4-alpha-glucanotransferase: ABCW42_01280.
Step 2: D-Glucose 1-phosphate <=> D-Glucose 6-phosphate (R08639, EC 5.4.2.2). Catalysed by phosphoglucomutase: pgm.

Reaction sequence 79 (genes listed for only part of it)
Step 1: Sedoheptulose 7-phosphate <=> D-glycero-alpha-D-manno-Heptose 7-phosphate (R09769, EC 5.3.1.28). Catalysed by D-sedoheptulose 7-phosphate isomerase: ABCW42_00385.
Step 2: D-glycero-alpha-D-manno-Heptose 7-phosphate <=> D-glycero-alpha-D-manno-Heptose 1,7-bisphosphate. Reaction R09770. No gene is listed for this step.
Step 3: D-glycero-alpha-D-manno-Heptose 1,7-bisphosphate <=> D-glycero-alpha-D-manno-Heptose 1-phosphate. D-glycero-alpha-D-manno-Heptose 1,7-bisphosphate + H2O <=> D-glycero-alpha-D-manno-Heptose 1-phosphate + Orthophosphate (R09771, EC 3.1.3.83). Catalysed by D-glycero-D-manno-heptose 1,7-bisphosphate phosphatase: ABCW42_00365.
Step 4: D-glycero-alpha-D-manno-Heptose 1-phosphate <=> GDP-D-glycero-alpha-D-manno-heptose. Reaction R09772. No gene is listed for this step.

Further reactions
Acetoacetyl-[acp] <=> (3R)-3-Hydroxybutanoyl-[acyl-carrier protein]. (3R)-3-Hydroxybutanoyl-[acyl-carrier protein] + NADP+ <=> Acetoacetyl-[acp] + NADPH + H+ (R04533, EC 1.1.1.100). Catalysed by 3-oxoacyl-[acyl-carrier protein] reductase: ABCW42_03990, ABCW42_10720, ABCW42_11670, ABCW42_11775.
But-2-enoyl-[acyl-carrier protein] <=> Butyryl-[acp]. Butyryl-[acp] + NAD+ <=> But-2-enoyl-[acyl-carrier protein] + NADH + H+ (R04429, EC 1.3.1.9). Catalysed by enoyl-[acyl-carrier protein] reductase II: ABCW42_10735.
Butyryl-[acp] + Malonyl-[acyl-carrier protein] <=> 3-Oxohexanoyl-[acp]. Butyryl-[acp] + Malonyl-[acyl-carrier protein] <=> 3-Oxohexanoyl-[acp] + CO2 + Acyl-carrier protein (R04952, EC 2.3.1.179). Catalysed by 3-oxoacyl-[acyl-carrier-protein] synthase II: fabF.
3-Oxohexanoyl-[acp] <=> (3R)-3-Hydroxyhexanoyl-[acyl-carrier protein]. (3R)-3-Hydroxyhexanoyl-[acyl-carrier protein] + NADP+ <=> 3-Oxohexanoyl-[acp] + NADPH + H+ (R04953, EC 1.1.1.100). Catalysed by 3-oxoacyl-[acyl-carrier protein] reductase: ABCW42_03990, ABCW42_10720, ABCW42_11670, ABCW42_11775.
trans-Hex-2-enoyl-[acp] <=> Hexanoyl-[acp]. Hexanoyl-[acp] + NAD+ <=> trans-Hex-2-enoyl-[acp] + NADH + H+ (R04955, EC 1.3.1.9). Catalysed by enoyl-[acyl-carrier protein] reductase II: ABCW42_10735.
Hexanoyl-[acp] + Malonyl-[acyl-carrier protein] <=> 3-Oxooctanoyl-[acp]. Hexanoyl-[acp] + Malonyl-[acyl-carrier protein] <=> 3-Oxooctanoyl-[acp] + CO2 + Acyl-carrier protein (R04957, EC 2.3.1.179). Catalysed by 3-oxoacyl-[acyl-carrier-protein] synthase II: fabF.
3-Oxooctanoyl-[acp] <=> (3R)-3-Hydroxyoctanoyl-[acyl-carrier protein]. (3R)-3-Hydroxyoctanoyl-[acyl-carrier protein] + NADP+ <=> 3-Oxooctanoyl-[acp] + NADPH + H+ (R04536, EC 1.1.1.100). Catalysed by 3-oxoacyl-[acyl-carrier protein] reductase: ABCW42_03990, ABCW42_10720, ABCW42_11670, ABCW42_11775.
trans-Oct-2-enoyl-[acp] <=> Octanoyl-[acp]. Octanoyl-[acp] + NAD+ <=> trans-Oct-2-enoyl-[acp] + NADH + H+ (R04958, EC 1.3.1.9). Catalysed by enoyl-[acyl-carrier protein] reductase II: ABCW42_10735.
Octanoyl-[acp] + Malonyl-[acyl-carrier protein] <=> 3-Oxodecanoyl-[acp]. Octanoyl-[acp] + Malonyl-[acyl-carrier protein] <=> 3-Oxodecanoyl-[acp] + CO2 + Acyl-carrier protein (R04960, EC 2.3.1.179). Catalysed by 3-oxoacyl-[acyl-carrier-protein] synthase II: fabF.
3-Oxodecanoyl-[acp] <=> (3R)-3-Hydroxydecanoyl-[acyl-carrier protein]. (3R)-3-Hydroxydecanoyl-[acyl-carrier protein] + NADP+ <=> 3-Oxodecanoyl-[acp] + NADPH (R04534, EC 1.1.1.100). Catalysed by 3-oxoacyl-[acyl-carrier protein] reductase: ABCW42_03990, ABCW42_10720, ABCW42_11670, ABCW42_11775.
trans-Dec-2-enoyl-[acp] <=> Decanoyl-[acp]. Decanoyl-[acp] + NAD+ <=> trans-Dec-2-enoyl-[acp] + NADH + H+ (R04961, EC 1.3.1.9). Catalysed by enoyl-[acyl-carrier protein] reductase II: ABCW42_10735.
Decanoyl-[acp] + Malonyl-[acyl-carrier protein] <=> 3-Oxododecanoyl-[acp]. Decanoyl-[acp] + Malonyl-[acyl-carrier protein] <=> 3-Oxododecanoyl-[acp] + CO2 + Acyl-carrier protein (R04963, EC 2.3.1.179). Catalysed by 3-oxoacyl-[acyl-carrier-protein] synthase II: fabF.
3-Oxododecanoyl-[acp] <=> (3R)-3-Hydroxydodecanoyl-[acyl-carrier protein]. (3R)-3-Hydroxydodecanoyl-[acyl-carrier protein] + NADP+ <=> 3-Oxododecanoyl-[acp] + NADPH + H+ (R04964, EC 1.1.1.100). Catalysed by 3-oxoacyl-[acyl-carrier protein] reductase: ABCW42_03990, ABCW42_10720, ABCW42_11670, ABCW42_11775.
trans-Dodec-2-enoyl-[acp] <=> Dodecanoyl-[acyl-carrier protein]. Dodecanoyl-[acyl-carrier protein] + NAD+ <=> trans-Dodec-2-enoyl-[acp] + NADH + H+ (R04724, EC 1.3.1.9). Catalysed by enoyl-[acyl-carrier protein] reductase II: ABCW42_10735.
Dodecanoyl-[acyl-carrier protein] + Malonyl-[acyl-carrier protein] <=> 3-Oxotetradecanoyl-[acp]. Dodecanoyl-[acyl-carrier protein] + Malonyl-[acyl-carrier protein] <=> 3-Oxotetradecanoyl-[acp] + CO2 + Acyl-carrier protein (R04726, EC 2.3.1.179). Catalysed by 3-oxoacyl-[acyl-carrier-protein] synthase II: fabF.
3-Oxotetradecanoyl-[acp] <=> (3R)-3-Hydroxytetradecanoyl-[acyl-carrier protein]. (3R)-3-Hydroxytetradecanoyl-[acyl-carrier protein] + NADP+ <=> 3-Oxotetradecanoyl-[acp] + NADPH + H+ (R04566, EC 1.1.1.100). Catalysed by 3-oxoacyl-[acyl-carrier protein] reductase: ABCW42_03990, ABCW42_10720, ABCW42_11670, ABCW42_11775.
trans-Tetradec-2-enoyl-[acp] <=> Tetradecanoyl-[acp]. Tetradecanoyl-[acp] + NAD+ <=> trans-Tetradec-2-enoyl-[acp] + NADH + H+ (R04966, EC 1.3.1.9). Catalysed by enoyl-[acyl-carrier protein] reductase II: ABCW42_10735.
Tetradecanoyl-[acp] + Malonyl-[acyl-carrier protein] <=> 3-Oxohexadecanoyl-[acp]. Tetradecanoyl-[acp] + Malonyl-[acyl-carrier protein] <=> 3-Oxohexadecanoyl-[acp] + CO2 + Acyl-carrier protein (R04968, EC 2.3.1.179). Catalysed by 3-oxoacyl-[acyl-carrier-protein] synthase II: fabF.
3-Oxohexadecanoyl-[acp] <=> (3R)-3-Hydroxypalmitoyl-[acyl-carrier protein]. (3R)-3-Hydroxypalmitoyl-[acyl-carrier protein] + NADP+ <=> 3-Oxohexadecanoyl-[acp] + NADPH + H+ (R04543, EC 1.1.1.100). Catalysed by 3-oxoacyl-[acyl-carrier protein] reductase: ABCW42_03990, ABCW42_10720, ABCW42_11670, ABCW42_11775.
trans-Hexadec-2-enoyl-[acp] <=> Hexadecanoyl-[acp]. Hexadecanoyl-[acp] + NAD+ <=> trans-Hexadec-2-enoyl-[acp] + NADH + H+ (R04969, EC 1.3.1.9). Catalysed by enoyl-[acyl-carrier protein] reductase II: ABCW42_10735.
3-Oxopropanoate <=> 3-Hydroxypropanoate. 3-Hydroxypropanoate + NADP+ <=> 3-Oxopropanoate + NADPH + H+ (R09289, EC 1.1.1.-). Catalysed by 3-hydroxypropanoate dehydrogenase: ABCW42_00275.
3-Hydroxypropionyl-CoA <=> Propenoyl-CoA. 3-Hydroxypropionyl-CoA <=> Propenoyl-CoA + H2O (R03045, EC 4.2.1.17). Catalysed by enoyl-CoA hydratase: ABCW42_01555.
Propenoyl-CoA <=> Propanoyl-CoA. Propanoyl-CoA + NADP+ <=> Propenoyl-CoA + NADPH + H+ (R00919, EC 1.3.1.-). Catalysed by acrylyl-CoA reductase (NADPH): ABCW42_21600.
Propanoyl-CoA <=> (S)-Methylmalonyl-CoA. ATP + Propanoyl-CoA + HCO3- <=> ADP + Orthophosphate + (S)-Methylmalonyl-CoA (R01859, EC 6.4.1.3). Catalysed by acetyl-CoA/propionyl-CoA/long-chain acyl-CoA carboxylase, biotin carboxylase, biotin carboxyl carrier protein: ABCW42_06505; propionyl-CoA/long-chain acyl-CoA carboxylase carboxyl transferase subunit: ABCW42_06545; acyl-CoA carboxylase epsilon subunit: ABCW42_06540.
Long-chain trans-2-enoyl-[acyl-carrier protein] => Long-chain acyl-[acyl-carrier protein]. Long-chain acyl-[acyl-carrier protein] + NAD+ <=> Long-chain trans-2-enoyl-[acyl-carrier protein] + NADH + H+ (R13261, EC 1.3.1.118). Catalysed by meromycolic acid enoyl-[acyl-carrier protein] reductase: fabI (ABCW42_21820).
Very-long-chain 3-oxoacyl-[acyl-carrier protein] => Very-long-chain (3R)-3-hydroxyacyl-[acyl-carrier protein]. Very-long-chain (3R)-3-hydroxyacyl-[acyl-carrier protein] + NADP+ <=> Very-long-chain 3-oxoacyl-[acyl-carrier protein] + NADPH + H+ (R13263, EC 1.1.1.-). Catalysed by meromycolic acid 3-oxoacyl-[acyl-carrier protein] reductase: ABCW42_21805.
Very-long-chain trans-2-enoyl-[acyl-carrier protein] => Very-long-chain acyl-[acyl-carrier protein]. Very-long-chain acyl-[acyl-carrier protein] + NAD+ <=> Very-long-chain trans-2-enoyl-[acyl-carrier protein] + NADH + H+ (R13265, EC 1.3.1.118). Catalysed by meromycolic acid enoyl-[acyl-carrier protein] reductase: fabI.
Ultra-long-chain mono-unsaturated 3-oxo-fatty acyl-[acyl-carrier protein] <=> Ultra-long-chain mono-unsaturated (3R)-3-hydroxyacyl-[acyl-carrier protein]. Ultra-long-chain mono-unsaturated (3R)-3-hydroxyacyl-[acyl-carrier protein] + NADP+ <=> Ultra-long-chain mono-unsaturated 3-oxo-fatty acyl-[acyl-carrier protein] + NADPH + H+ (R13267, EC 1.1.1.-). Catalysed by meromycolic acid 3-oxoacyl-[acyl-carrier protein] reductase: ABCW42_21805.
Ultra-long-chain mono-unsaturated trans-2-enoyl-[acyl-carrier protein] <=> Ultra-long-chain mono-unsaturated acyl-[acyl-carrier protein]. Ultra-long-chain mono-unsaturated acyl-[acyl-carrier protein] + NAD+ <=> Ultra-long-chain mono-unsaturated trans-2-enoyl-[acyl-carrier protein] + NADH + H+ (R13269, EC 1.3.1.118). Catalysed by meromycolic acid enoyl-[acyl-carrier protein] reductase: fabI.
Ultra-long-chain di-unsaturated 3-oxo-fatty acyl-[acyl-carrier protein] <=> Ultra-long-chain di-unsaturated (3R)-3-hydroxyacyl-[acyl-carrier protein]. Ultra-long-chain di-unsaturated (3R)-3-hydroxyacyl-[acyl-carrier protein] + NADP+ <=> Ultra-long-chain di-unsaturated 3-oxo-fatty acyl-[acyl-carrier protein] + NADPH + H+ (R13271, EC 1.1.1.-). Catalysed by meromycolic acid 3-oxoacyl-[acyl-carrier protein] reductase: ABCW42_21805.
Ultra-long-chain di-unsaturated trans-2-enoyl-[acyl-carrier protein] <=> Ultra-long-chain di-unsaturated acyl-[acyl-carrier protein]. Ultra-long-chain di-unsaturated acyl-[acyl-carrier protein] + NAD+ <=> Ultra-long-chain di-unsaturated trans-2-enoyl-[acyl-carrier protein] + NADH + H+ (R13273, EC 1.3.1.118). Catalysed by meromycolic acid enoyl-[acyl-carrier protein] reductase: fabI.
Catechol <=> 2-Hydroxymuconate semialdehyde. Catechol + Oxygen <=> 2-Hydroxymuconate semialdehyde (R00816, EC 1.13.11.2). Catalysed by catechol 2,3-dioxygenase: ABCW42_13045.
2-Hydroxymuconate <=> gamma-Oxalocrotonate (R03966, EC 5.3.2.6). Catalysed by 4-oxalocrotonate tautomerase: ABCW42_17700.
4-Methylcatechol <=> 2-Hydroxy-5-methyl-cis,cis-muconic semialdehyde. 4-Methylcatechol + Oxygen <=> 2-Hydroxy-5-methyl-cis,cis-muconic semialdehyde (R05295, EC 1.13.11.2). Catalysed by catechol 2,3-dioxygenase: ABCW42_13045.
2-Hydroxy-5-methyl-cis,cis-muconate <=> 2-Oxo-5-methyl-cis-muconate (R05389, EC 5.3.2.6). Catalysed by 4-oxalocrotonate tautomerase: ABCW42_17700.
OPC8-CoA <=> trans-2-Enoyl-OPC8-CoA. OPC8-CoA + FAD <=> trans-2-Enoyl-OPC8-CoA + FADH2 (R07888, EC 1.3.3.6). Catalysed by acyl-CoA oxidase: ABCW42_11685.
3-Oxo-OPC8-CoA <=> OPC6-CoA. OPC6-CoA + Acetyl-CoA <=> CoA + 3-Oxo-OPC8-CoA (R07891, EC 2.3.1.16). Catalysed by acetyl-CoA acyltransferase: ABCW42_08395.
OPC6-CoA <=> trans-2-Enoyl-OPC6-CoA. OPC6-CoA + FAD <=> trans-2-Enoyl-OPC6-CoA + FADH2 (R07892, EC 1.3.3.6). Catalysed by acyl-CoA oxidase: ABCW42_11685.
3-Oxo-OPC6-CoA <=> OPC4-CoA. OPC4-CoA + Acetyl-CoA <=> CoA + 3-Oxo-OPC6-CoA (R07895, EC 2.3.1.16). Catalysed by acetyl-CoA acyltransferase: ABCW42_08395.
OPC4-CoA <=> trans-2-Enoyl-OPC4-CoA. OPC4-CoA + FAD <=> trans-2-Enoyl-OPC4-CoA + FADH2 (R07896, EC 1.3.3.6). Catalysed by acyl-CoA oxidase: ABCW42_11685.
3-Oxo-OPC4-CoA <=> (+)-7-Isojasmonic acid CoA. (+)-7-Isojasmonic acid CoA + Acetyl-CoA <=> CoA + 3-Oxo-OPC4-CoA (R07899, EC 2.3.1.16). Catalysed by acetyl-CoA acyltransferase: ABCW42_08395.
2-Oxoglutarate <=> L-Glutamate. L-Glutamate + NADP+ + H2O <=> 2-Oxoglutarate + Ammonia + NADPH + H+ (R00248, EC 1.4.1.13, 1.4.1.4). Catalysed by glutamate dehydrogenase (NADP+): gdhA (ABCW42_17020); glutamate synthase (NADPH) large chain: gltB (ABCW42_08640); glutamate synthase (NADPH) small chain: ABCW42_08645.
D-Erythrose 4-phosphate + Glycerone phosphate <=> Sedoheptulose 1,7-bisphosphate. Sedoheptulose 1,7-bisphosphate <=> Glycerone phosphate + D-Erythrose 4-phosphate (R01829, EC 4.1.2.13). Catalysed by fructose-bisphosphate aldolase, class II: fbaA, ABCW42_06720, ABCW42_20290.
5'-Methylthioadenosine <=> S-Methyl-5-thio-D-ribose 1-phosphate. 5'-Methylthioadenosine + Orthophosphate <=> Adenine + S-Methyl-5-thio-D-ribose 1-phosphate (R01402, EC 2.4.2.28). Catalysed by 5'-methylthioadenosine phosphorylase: ABCW42_08950; purine-nucleoside/S-methyl-5'-thioadenosine phosphorylase / adenosine deaminase: ABCW42_08050.
Dolichyl phosphate D-mannose + [Protein]-L-serine <=> (Man)1 (Ser/Thr)1. Dolichyl phosphate D-mannose + [Protein]-L-serine <=> Dolichyl phosphate + G13027 (R07620, EC 2.4.1.109). Catalysed by dolichyl-phosphate-mannose-protein mannosyltransferase: ABCW42_06215.
L-2-Aminoadipate <=> 2-Oxoadipate. L-2-Aminoadipate + 2-Oxoglutarate <=> 2-Oxoadipate + L-Glutamate (R01939, EC 2.6.1.39). Catalysed by 2-aminoadipate transaminase: ABCW42_19480.
D-Glycerate <=> 2-Phospho-D-glycerate. D-Glycerate + ATP <=> 2-Phospho-D-glycerate + ADP (R08572, EC 2.7.1.165). Catalysed by glycerate 2-kinase: ABCW42_00265, ABCW42_03310, ABCW42_17795, ABCW42_17855.
Malonyl-[acp] methyl ester <=> 3-Ketoglutaryl-[acp] methyl ester. Malonyl-[acp] methyl ester + Malonyl-[acyl-carrier protein] <=> 3-Ketoglutaryl-[acp] methyl ester + CO2 + Acyl-carrier protein (R10115, EC 2.3.1.179). Catalysed by 3-oxoacyl-[acyl-carrier-protein] synthase II: fabF.
3-Ketoglutaryl-[acp] methyl ester <=> 3-Hydroxyglutaryl-[acp] methyl ester. 3-Ketoglutaryl-[acp] methyl ester + NADPH + H+ <=> 3-Hydroxyglutaryl-[acp] methyl ester + NADP+ (R10116, EC 1.1.1.100). Catalysed by 3-oxoacyl-[acyl-carrier protein] reductase: ABCW42_03990, ABCW42_10720, ABCW42_11670, ABCW42_11775.
Glutaryl-[acp] methyl ester <=> 3-Ketopimeloyl-[acp] methyl ester. Glutaryl-[acp] methyl ester + Malonyl-[acyl-carrier protein] <=> 3-Ketopimeloyl-[acp] methyl ester + CO2 + Acyl-carrier protein (R10119, EC 2.3.1.179). Catalysed by 3-oxoacyl-[acyl-carrier-protein] synthase II: fabF.
3-Ketopimeloyl-[acp] methyl ester <=> 3-Hydroxypimeloyl-[acp] methyl ester. 3-Ketopimeloyl-[acp] methyl ester + NADPH + H+ <=> 3-Hydroxypimeloyl-[acp] methyl ester + NADP+ (R10120, EC 1.1.1.100). Catalysed by 3-oxoacyl-[acyl-carrier protein] reductase: ABCW42_03990, ABCW42_10720, ABCW42_11670, ABCW42_11775.
2-Methoxy-6-all-trans-polyprenyl-1,4-benzoquinol <=> 5-Methoxy-2-methyl-3-(all-trans-polyprenyl)benzene-1,4-diol. S-Adenosyl-L-methionine + 2-Methoxy-6-all-trans-polyprenyl-1,4-benzoquinol <=> S-Adenosyl-L-homocysteine + 5-Methoxy-2-methyl-3-(all-trans-polyprenyl)benzene-1,4-diol (R09737, EC 2.1.1.201). Catalysed by demethylmenaquinone methyltransferase / 2-methoxy-6-polyprenyl-1,4-benzoquinol methylase: ABCW42_16230.
UDP-glucose <=> UDP-glucuronate. UDP-glucose + H2O + 2 NAD+ <=> UDP-glucuronate + 2 NADH + 2 H+ (R00286, EC 1.1.1.22). Catalysed by UDPglucose 6-dehydrogenase: ABCW42_05570.
beta-D-Glucuronoside <=> D-Glucuronate. H2O + beta-D-Glucuronoside <=> D-Glucuronate + Alcohol (R01478, EC 3.2.1.31). Catalysed by beta-glucuronidase: uidA (ABCW42_14950).
Xylitol <=> D-Xylulose. Xylitol + NAD+ <=> D-Xylulose + NADH + H+ (R01896, EC 1.1.1.14). Catalysed by L-iditol 2-dehydrogenase: ABCW42_10140.
D-Xylulose <=> D-Xylulose 5-phosphate. ATP + D-Xylulose <=> ADP + D-Xylulose 5-phosphate (R01639, EC 2.7.1.17). Catalysed by xylulokinase: ABCW42_19745.
trans-Cinnamate <=> cis-3-(3-Carboxyethenyl)-3,5-cyclohexadiene-1,2-diol. trans-Cinnamate + Oxygen + NADH + H+ <=> cis-3-(3-Carboxyethenyl)-3,5-cyclohexadiene-1,2-diol + NAD+ (R06783, EC 1.14.12.19). Catalysed by 3-phenylpropionate/trans-cinnamate dioxygenase ferredoxin reductase component: ABCW42_14240; 3-phenylpropionate/trans-cinnamate dioxygenase ferredoxin component: ABCW42_04815, ABCW42_11845.
(GlcA)2 (GlcNAc)1 (S)1 <=> (GlcA)1 (GlcNAc)1 (S)1. G13040 + H2O <=> G09660 + D-Glucuronate (R07818, EC 3.2.1.31). Catalysed by beta-glucuronidase: uidA.
L-Galactose <=> L-Galactono-1,4-lactone. L-Galactose + NAD+ <=> L-Galactono-1,4-lactone + NADH + H+ (R07675, EC 1.1.1.122). Catalysed by D-threo-aldose 1-dehydrogenase: ABCW42_20350.
Oxaloacetate <=> L-Aspartate. L-Aspartate + 2-Oxoglutarate <=> Oxaloacetate + L-Glutamate (R00355, EC 2.6.1.1). Catalysed by aspartate aminotransferase: ABCW42_07180, ABCW42_15700, ABCW42_19595.
Pyruvate <=> L-Alanine. L-Alanine + 2-Oxoglutarate <=> Pyruvate + L-Glutamate (R00258, EC 2.6.1.2). Catalysed by alanine-synthesizing transaminase: ABCW42_14815, ABCW42_18330.
(6Z,9Z,12Z,15Z,18Z,21Z)-Tetracosahexaenoyl-CoA => (2E,6Z,9Z,12Z,15Z,18Z,21Z)-Tetracosaheptaenoyl-CoA. (6Z,9Z,12Z,15Z,18Z,21Z)-Tetracosahexaenoyl-CoA + Oxygen <=> (2E,6Z,9Z,12Z,15Z,18Z,21Z)-Tetracosaheptaenoyl-CoA + Hydrogen peroxide (R07934, EC 1.3.3.6). Catalysed by acyl-CoA oxidase: ABCW42_11685.
(6Z,9Z,12Z,15Z,18Z)-Tetracosapentaenoyl-CoA => (2E,6Z,9Z,12Z,15Z,18Z)-Tetracosahexaenoyl-CoA. (6Z,9Z,12Z,15Z,18Z)-Tetracosapentaenoyl-CoA + Oxygen <=> (2E,6Z,9Z,12Z,15Z,18Z)-Tetracosahexaenoyl-CoA + Hydrogen peroxide (R07950, EC 1.3.3.6). Catalysed by acyl-CoA oxidase: ABCW42_11685.
Anthraniloyl-CoA <=> 2-Methylquinolin-4-ol. Anthraniloyl-CoA + 2 Malonyl-CoA <=> 2-Methylquinolin-4-ol + 3 CO2 + 3 CoA (R12049, EC 2.3.1.-). Catalysed by acyl carrier protein: ABCW42_12960.
Indoleglycerol phosphate <=> Indole. Indoleglycerol phosphate <=> Indole + D-Glyceraldehyde 3-phosphate (R02340, EC 4.2.1.20). Catalysed by tryptophan synthase alpha chain: trpA; tryptophan synthase beta chain: trpB.
Acetate <=> Acetyl phosphate. ATP + Acetate <=> ADP + Acetyl phosphate (R00315, EC 2.7.2.1). Catalysed by acetate kinase: ABCW42_09095.

Name of this pathway: Metabolic pathways - Arthrobacter sp. NyZ413
KEGG pathway artn01100
